lactate fermentation to acetate, CO2 and hydrogen (Desulfovibrionales) in Roseicyclus elongatus
Subsystem of Roseibacterium-elongatum (paromita98/RECONSTRUCTION-OF-GENOME-SCALE-METABOLIC-MODEL), a genome-scale metabolic model of Roseicyclus elongatus. It holds 7 reactions and 3 genes.

- 2 Cytochrome c3+ + L-Lactate → 2 H+ + Pyruvate + 2 Cytochrome c2+ in the cytosol. (S)-Lactate:ferricytochrome-c 2-oxidoreductase (EC 1.1.2.3), encoded by NZ_CP004372_1_3316554_3317723 or NZ_CP004372_1_423636_424754.
- H+ + CO2 + Acetyl-CoA + 2 Reducedferredoxin ⇌ Pyruvate + CoA + 2 Oxidizedferredoxin in the cytosol. pyruvate ferredoxin oxidoreductase (EC 1.2.7.1, 1.2.7.2), no gene assigned.
- 2 H+ + Pyruvate + CoA + FMN → CO2 + Acetyl-CoA + FMNH2 in the cytosol. PDH2 (EC 1.2.7.1, 1.2.7.2), no gene assigned.
- Phosphate + Acetyl-CoA ⇌ CoA + Acetylphosphate in the cytosol. acetyl-CoA:phosphate acetyltransferase (EC 2.3.1.8), no gene assigned. KEGG R00230; MetaNetX MNXR103319.
- ATP + Acetate ⇌ ADP + Acetylphosphate in the cytosol. ATP:acetate phosphotransferase (EC 2.7.2.15, 2.7.2.1), no gene assigned. KEGG R00315; MetaNetX MNXR95269.
- D-Lactate + 2 Ferricytochrome c-553 ⇌ Pyruvate + 2 Ferrocytochrome c-553 in the cytosol. (R)-Lactate:ferricytochrome-c-553 2-oxidoreductase (EC 1.1.2.5), encoded by NZ_CP004372_1_1581644_1583032.
- CoA + 2-Oxobutyrate + 2 Oxidizedferredoxin → H+ + CO2 + Propionyl-CoA + 2 Reducedferredoxin in the cytosol. 2-oxobutanoate:ferredoxin 2-oxidoreductase (CoA-propionylating) (EC 1.2.7.1, 1.2.7.2), no gene assigned.